Thiamine metabolism in Xanthomonas campestris pv. campestris str. ATCC 33913
Subsystem of KBase model GCF_000007145.1, a genome-scale metabolic model of Xanthomonas campestris pv. campestris str. ATCC 33913. It holds 5 reactions and 4 genes.
The model file names no subsystems; reactions are grouped by the subsystem or pathway that their identifiers have in BiGG, VMH, KEGG or MetaCyc, so a group may be only a fragment of its pathway.

1. ATP:4-amino-5-hydroxymethyl-2-methylpyrimidine 5-phosphotransferase, EC 2.7.1.49
   ATP + Toxopyrimidine <=> ADP + H+ + 4-Amino-5-phosphomethyl-2-methylpyrimidine  (cytosol)
   Genes: XCC1735
   KEGG R03471

2. ATP:4-amino-2-methyl-5-phosphomethylpyrimidine phosphotransferase, EC 2.7.4.7
   ATP + H+ + 4-Amino-5-phosphomethyl-2-methylpyrimidine <=> ADP + 4-Amino-2-methyl-5-diphosphomethylpyrimidine  (cytosol)
   Genes: XCC1735
   KEGG R04509

3. 2-methyl-4-amino-5-hydroxymethylpyrimidine-diphosphate:4-methyl-5-(2-phosphoethyl)-thiazole 2-methyl-4-aminopyridine-5-methenyltransferase, EC 2.5.1.3
   4-Methyl-5--2-phosphoethyl-thiazole + 4-Amino-2-methyl-5-diphosphomethylpyrimidine <=> PPi + Thiamine phosphate  (cytosol)
   Genes: XCC3269
   KEGG R03223

4. ATP:thiamin-phosphate phosphotransferase, EC 2.7.4.16
   ATP + H+ + Thiamine phosphate <=> ADP + TPP  (cytosol)
   Genes: XCC0699
   KEGG R00617

5. 1-Deoxy-D-xylulose-5-phosphate pyruvate-lyase (carboxylating), EC 2.2.1.7
   Pyruvate + H+ + Glyceraldehyde3-phosphate => CO2 + 1-deoxy-D-xylulose5-phosphate  (cytosol)
   Genes: XCC2434
   KEGG R05636

Genes: XCC3269, XCC1735, XCC2434, XCC0699